Gut microbiome atlas model msp_0145: Reactions with no subsystem (part 2 of 3)
Organism: Parasutterella excrementihominis (metagenomic species pangenome msp_0145)
470 reactions.

reaction | equation | compartment | EC | gene rule | PMID
rxn07987: 3-oxoacyl-[acyl-carrier-protein] reductase (n-C12:1) | NADPH + H+ + 3-oxo-cis-dodec-5-enoyl-[acyl-carrier protein] → NADP + (R)-3-hydroxy-cis-dodec-5-enoyl-[acyl-carrier protein] | cytosol | 1.1.1.100 | - | -
rxn07998: 3-oxoacyl-[acyl-carrier-protein] synthase (n-C14:1) | H+ + Malonyl-acyl-carrierprotein- + cis-dodec-5-enoyl-[acyl-carrier protein] → CO2 + ACP + 3-oxo-cis-myristol-7-eoyl-[acyl-carrier protein] | cytosol | 2.3.1.41 | - | -
rxn07989: 3-oxoacyl-[acyl-carrier-protein] reductase (n-C14:1) | NADPH + H+ + 3-oxo-cis-myristol-7-eoyl-[acyl-carrier protein] → NADP + (R)-3-hydroxy-cis-myristol-7-eoyl-[acyl-carrier protein] | cytosol | 1.1.1.100 | - | -
rxn08000: 3-oxoacyl-[acyl-carrier-protein] synthase (n-C16:1) | H+ + Malonyl-acyl-carrierprotein- + Tetradecenoyl-ACP → CO2 + ACP + 3-oxo-cis-palm-9-eoyl-[acyl-carrier protein] | cytosol | 2.3.1.41 | - | -
rxn07991: 3-oxoacyl-[acyl-carrier-protein] reductase (n-C16:1) | NADPH + H+ + 3-oxo-cis-palm-9-eoyl-[acyl-carrier protein] → NADP + (R)-3-hydroxy-cis-palm-9-eoyl-[acyl-carrier protein] | cytosol | 1.1.1.100 | - | -
rxn08001: 3-oxoacyl-[acyl-carrier-protein] synthase (n-C18:0) | H+ + Malonyl-acyl-carrierprotein- + Palmitoyl-ACP → CO2 + ACP + 3-Oxooctadecanoyl-[acyl-carrier protein] | cytosol | 2.3.1.41 | - | -
rxn07992: 3-oxoacyl-[acyl-carrier-protein] reductase (n-C18:0) | NADPH + H+ + 3-Oxooctadecanoyl-[acyl-carrier protein] → NADP + R-3-Hydroxyoctadecanoyl-acyl-carrierprotein- | cytosol | 1.1.1.100 | - | -
rxn08002: 3-oxoacyl-[acyl-carrier-protein] synthase (n-C18:1) | H+ + Malonyl-acyl-carrierprotein- + Hexadecenoyl-ACP → CO2 + ACP + 3-oxo-cis-vacc-11-enoyl-[acyl-carrier protein] | cytosol | 2.3.1.41 | - | -
rxn07993: 3-oxoacyl-[acyl-carrier-protein] reductase (n-C18:1) | NADPH + H+ + 3-oxo-cis-vacc-11-enoyl-[acyl-carrier protein] → NADP + (R)-3-hydroxy-cis-vacc-11-enoyl-[acyl-carrier protein] | cytosol | 1.1.1.100 | - | -
rxn00559: D-Mannose-6-phosphate ketol-isomerase | D-mannose-6-phosphate ⇌ D-fructose-6-phosphate | cytosol | 5.3.1.8 | - | -
rxn00551: Pyrophosphate:D-fructose-6-phosphate 1-phosphotransferase | PPi + D-fructose-6-phosphate → Phosphate + H+ + D-fructose-1,6-bisphosphate | cytosol | 2.7.1.90 | - | -
rxn00554: CTP:D-fructose-6-phosphate 1-phosphotransferase | CTP + D-fructose-6-phosphate → CDP + D-fructose-1,6-bisphosphate | cytosol | 2.7.1.11 | - | -
rxn00556: UTP:D-fructose-6-phosphate 1-phosphotransferase | UTP + D-fructose-6-phosphate → UDP + D-fructose-1,6-bisphosphate | cytosol | 2.7.1.11 | - | -
rxn00557: ITP:D-fructose-6-phosphate 1-phosphotransferase | ITP + D-fructose-6-phosphate → IDP + D-fructose-1,6-bisphosphate | cytosol | 2.7.1.11 | - | -
rxn08067: adentylate kinase (ITP) | AMP + ITP ⇌ ADP + IDP | cytosol | 2.7.4.3 | - | -
rxn00558: D-Glucose-6-phosphate ketol-isomerase | D-glucose-6-phosphate ⇌ D-fructose-6-phosphate | cytosol | 5.3.1.9 | - | -
rxn00608: 6-Phospho-beta-D-glucosyl-(1,4)-D-gluxose glucohydrolase | H2O + cellobiose 6-phoshate → D-Glucose + D-glucose-6-phosphate | cytosol | 3.2.1.86 | - | -
rxn09978: beta-glucosidase (methyl-alpha-D-glucoside) | H2O + alpha-Methyl-D-glucoside ⇌ D-Glucose + Methanol | cytosol | 3.2.1.21 | - | -
rxn09979: beta-glucosidase | H2O + beta-Methylglucoside ⇌ D-Glucose + Methanol | cytosol | 3.2.1.21 | - | -
rxn00427: Hydorogen-peroxide:hydrogen-peroxide oxidoreductase | H2O2 + Methanol → 2 H2O + Formaldehyde | cytosol | 1.11.1.6, 1.11.1.7 | - | -
rxn06196: Protein-L-glutamate-O4-methyl-ester acylhydrolase | H2O + Protein glutamate methyl ester ⇌ H+ + Methanol + Protein glutamate | cytosol | 3.1.1.61 | - | -
rxn06195: S-Adenosyl-L-methionine:protein-L-glutamate O-methyltransferase | S-Adenosyl-L-methionine + Protein glutamate → S-Adenosyl-homocysteine + Protein glutamate methyl ester | cytosol | 2.1.1.80 | - | -
rxn00796: Dethiobiotin:sulfur sulfurtransferase | 2 S + Dethiobiotin → BIOT + H2S | cytosol | 2.8.1.6 | - | -
rxn06726: Biotin:apo-[acetyl-CoA:carbondioxide ligase (ADP-forming)] ligase | ATP + H+ + BIOT + Apo-[acetyl-CoA carboxylase] → PPi + AMP + Holo-[acetyl-CoA carboxylase] | cytosol | 6.3.4.15 | - | -
rxn07581: protein N6-(octanoyl)lysine:sulfur sulfurtransferase | 2 S-Adenosyl-L-methionine + 2 H2S + Protein N6-(octanoyl)lysine → 2 L-Methionine + 2 5'-Deoxyadenosine + Protein N6-(lipoyl)lysine | cytosol | 2.8.1.8 | - | -
rxn06768: Formate acetyltransferase-glycine | S-Adenosyl-L-methionine + Dihydroflavodoxin + [Formate C-acetyltransferase]-glycine ⇌ L-Methionine + 5'-Deoxyadenosine + Flavodoxin semiquinone + [Formate C-acetyltransferase]-glycin-2-yl radical | cytosol | 1.97.1.4 | - | -
rxn00955: S-(5-deoxy-D-ribos-5-yl)-L-homocysteine homocysteine-lyase | H2O + S-Ribosylhomocysteine → D-Ribose + Homocysteine | cytosol | 4.4.1.21 | - | -
rxn00973: citrate hydro-lyase | Citrate ⇌ Isocitrate | cytosol | 4.2.1.3 | - | -
rxn01155: N-Acyl-D-glutamate amidohydrolase | H2O + N-Acyl-D-glutamate → Carboxylic acid + D-Glutamate | cytosol | 3.5.1.82 | - | -
rxn01228: Lactose 6-phosphate galactohydrolase | H2O + Lactose-6-phosphate → Phosphate + H+ + LACT | cytosol | 3.2.1.23 | - | -
rxn00816: Lactose galactohydrolase | H2O + LACT → D-Glucose + Galactose | cytosol | 3.2.1.108, 3.2.1.23 | - | -
rxn01241: Dihydrolipoamide:NAD+ oxidoreductase | NAD + Dihydrolipoamide ⇌ NADH + H+ + Lipoamide | cytosol | 1.8.1.4 | - | -
rxn01424: 2-Oxoadipate:lipoamde 2-oxidoreductase(decarboxylating and | H+ + Lipoamide + 2-Oxoadipate → CO2 + S-Glutaryldihydrolipoamide | cytosol | 1.2.4.2 | - | -
rxn01873: Glutaryl-CoA:dihydrolipoamide S-succinyltransferase | Glutaryl-CoA + Dihydrolipoamide ⇌ CoA + S-Glutaryldihydrolipoamide | cytosol | 2.3.1.61 | - | -
rxn09499: glycine-cleavage complex (lipoamide), mitochondrial | Glycine + H+ + Lipoamide ⇌ CO2 + S-aminomethyldihydrolipoamide | cytosol | 1.4.4.2 | - | -
rxn01346: CTP:Sedoheptulose 7-phosphate 1-phosphotransferase | CTP + Sedoheptulose7-phosphate → CDP + Sedoheptulose 1,7-bisphosphate | cytosol | 2.7.1.11 | - | -
rxn01347: UTP:Sedoheptulose 7-phosphate 1-phosphotransferase | UTP + Sedoheptulose7-phosphate → UDP + Sedoheptulose 1,7-bisphosphate | cytosol | 2.7.1.11 | - | -
rxn01348: ITP:Sedoheptulose 7-phosphate 1-phosphotransferase | ITP + Sedoheptulose7-phosphate → IDP + Sedoheptulose 1,7-bisphosphate | cytosol | 2.7.1.11 | - | -
rxn01480: 3-Hydroxy-2-methylpropanoate:NAD+ oxidoreductase | NADH + H+ + 3-Oxo-2-methylpropanoate → NAD + 3-Hydroxyisobutyrate | cytosol | 1.1.1.31, 1.1.1.35 | - | -
rxn01650: Pyrimidine-nucleoside:orthophosphate alpha-D-ribosyltransferase | Phosphate + N-D-Ribosylpyrimidine ⇌ Pyrimidine + Ribose 1-phosphate | cytosol | 2.4.2.2 | - | -
rxn01684: Purine nucleoside:orthophosphate ribosyltransferase | Phosphate + H+ + Nebularine ⇌ Purine + Ribose 1-phosphate | cytosol | 2.4.2.1 | - | -
rxn01748: Allantoin amidohydrolase | H2O + Allantoin → H+ + Allantoate | cytosol | 3.5.2.5 | - | -
rxn08114: allantoate amidohydrolase | 2 H2O + 2 H+ + Allantoate → CO2 + 2 NH3 + Ureidoglycolate | cytosol | 3.5.3.9 | - | -
rxn01932: Hydorogen-peroxide:hydrogen-peroxide oxidoreductase | 3 O2 + 2 3-Hydroxyanthranilate → 3 H2O2 + Cinnavalininate | cytosol | 1.11.1.6 | - | -
rxn02046: D-O-Phosphoserine phosphohydrolase | H2O + D-O-Phosphoserine → Phosphate + H+ + D-Serine | cytosol | 3.1.3.3 | - | -
rxn02106: 2-Propyn-1-al:NAD+ oxidoreductase | H2O + NAD + 2-Propyn-1-al → NADH + 2 H+ + Propynoate | cytosol | 1.2.1.3 | - | -
rxn02138: dTDPglucose 4-epimerase | dTDPglucose ⇌ dTDP-galactose | cytosol | 5.1.3.2 | - | -
rxn02187: 2-Acetolactate methylmutase | 2-Oxo-3-hydroxyisovalerate → ALCTT | cytosol | 5.4.99.3, 1.1.1.86 | - | -
rxn02195: 3'-Ribonucleotide phosphohydrolase | H2O + 3'-Ribonucleotide → Phosphate + H+ + Ribonucleoside | cytosol | 3.1.3.6 | - | -
rxn02293: 2,5-Dihydroxypyridine:oxygen 5,6-oxidoreductase | H2O + O2 + 2,5-Dihydroxypyridine → Formate + 2 H+ + Maleamate | cytosol | 1.13.11.9 | - | -
rxn06947: Formyl-L-methionyl peptide amidohydrolase | H2O + Formyl-L-methionyl peptide ⇌ Formate + H+ + Methionyl peptide | cytosol | 3.5.1.88 | - | -
rxn02454: Nucleoside-2',3'-cyclic-phosphate 3'-nucleotidohydrolase | H2O + 2',3'-Cyclic nucleotide → Nucleoside 3'-phosphate | cytosol | 3.1.4.16 | - | -
rxn02581: Galactosylglycerol galactohydrolase | H2O + Galactosylglycerol → Glycerol + Galactose | cytosol | 3.2.1.23 | - | -
rxn02822: Digalactosylceramide galactohydrolase | H2O + Digalactosylceramide → Galactose + Cerebroside | cytosol | 3.2.1.22 | - | -
rxn02875: N-Acetylmuramoyl-Ala amidohydrolase | H2O + N-Acetylmuramoyl-Ala ⇌ L-Alanine + N-Acetyl-D-muramoate | cytosol | 3.5.1.28 | - | -
rxn09521: g-glutamyltransferase | L-Alanine + GSH ⇌ Cys-Gly + 5-L-Glutamyl-L-alanine | cytosol | 2.3.2.2 | - | -
rxn14346: N-Acetylmuramoyl-Ala amidohydrolase | H2O + N-Acetylmuramoyl-Ala ⇌ L-Alanine + N-Acetylmuramate | cytosol | 3.5.1.28 | - | -
rxn02898: O-Succinylbenzoyl-CoA 1,4-dihydroxy-2-naphthoate-lyase | Succinylbenzoyl-CoA → CoA + 1-4-Dihydroxy-2-naphthoate | cytosol | 4.1.3.36 | - | -
rxn02922: Trihexosylceramide N-acetylhexosaminohydrolase | H2O + Globoside → N-Acetyl-D-chondrosamine + Trihexosylceramide | cytosol | 3.2.1.52 | - | -
rxn02936: 3-Phospho-D-erythronate hydro-lyase | 3-Phospho-D-erythronate ⇌ H2O + Phosphoenol-4-deoxy-3-tetrulosonate | cytosol | 4.2.1.11 | - | -
rxn02990: (S)-4-Amino-5-oxopentanoate:NADP+ 5-oxidoreductase | NADP + Phosphate + L-Glutamate1-semialdehyde ⇌ NADPH + L-Glutamyl 1-phosphate | cytosol | 1.2.1.41 | - | -
rxn03008: Androstan-3alpha,17beta-diol:NAD+ oxidoreductase | NADH + H+ + Androstanolone → NAD + Androstan-3alpha,17beta-diol | cytosol | 1.1.1.53 | - | -
rxn03123: UDPgalactose:beta-D-galactosyl-1,4-N-acetyl-D-glucosamine | UDP-galactose + N-Acetyllactosamine ⇌ UDP + alpha-D-Galactosyl-1,3-beta-D-galactosyl-1,4-N-acetyl-D-glucosamine | cytosol | 2.4.1.87 | - | -
rxn03158: UDPgalactose:beta-D-galactosyl-beta-1,4-N-acetyl-D-glucosaminyl- | UDP-galactose + beta-D-Galactosyl-beta-1,4-N-acetyl-D-glucosaminylglycopeptide ⇌ UDP + alpha-D-Galactosyl-1,3-D-galactosylbeta-1,4-N-acetyglucosaminyl- glycopeptide | cytosol | 2.4.1.87 | - | -
rxn03264: ATP:L-methione S-adenosyltransferase | H2O + ATP + Selenomethionine ⇌ Phosphate + PPi + Se-Adenosylselenomethionine | cytosol | 2.5.1.6 | - | -
rxn03269: dTDP-6-deoxy-L-mannose:NADP+ 4-oxidoreductase | NADPH + H+ + GDP-4-oxo-L-rhamnose → NADP + GDP-L-rhamnose | cytosol | 1.1.1.133 | - | -
rxn03282 | NAD + 5beta-Cholestane-3alpha,7alpha,26-triol ⇌ NADH + H+ + 3alpha,7alpha-Dihydroxy-5beta-cholestan-26-al | cytosol | 1.1.1.1 | - | -
rxn03106: 3alpha,7alpha-Dihydroxy-5beta-cholestan-26-al:NAD+ oxidoreductase | H2O + NAD + 3alpha,7alpha-Dihydroxy-5beta-cholestan-26-al → NADH + 2 H+ + 3alpha,7alpha-Dihydroxy-5beta-cholestanate | cytosol | 1.2.1.3 | - | -
rxn03409: Undecaprenyl-diphospho-N-acetylmuramoyl-(N-acetylglucosamine)- | ATP + NH3 + Undecaprenyl-diphospho-N-acetylmuramoyl--N-acetylglucosamine-L-ala-D-glu-meso-2-6-diaminopimeloyl-D-ala-D-ala → ADP + Phosphate + H+ + Undecaprenyl-diphospho-N-acetylmuramoyl-(N-acetylglucosamine)-L-alanyl-D-glutaminyl-meso-2,6-diaminopimeloyl-D-alanyl-D-alanine | cytosol | 6.3.1.2 | - | -
rxn03462: Gal-beta1->3GalNAc-beta1->4Gal-beta1->4Glc-beta1->1'Cer | H2O + GA1 → Galactose + GA2 | cytosol | 3.2.1.23 | - | -
rxn02495: beta-D-Galactosyl-1,4-beta-D-glucosylceramide | H2O + GA2 → N-Acetyl-D-chondrosamine + LacCer | cytosol | 3.2.1.52 | - | -
rxn03465: Acylneuraminyl hydrolase | H2O + GQ1 → Neu5Ac + GT1b | cytosol | 3.2.1.18 | - | -
rxn03467 | H2O + GT1b → Neu5Ac + GD1b | cytosol | 3.2.1.18 | - | -
rxn03524: Mercaptoethanol:cyanide sulfurtransferase | HCN + Thioglycol ⇌ H+ + Ethanol + Thiocyanate | cytosol | 2.8.1.2 | - | -
rxn03548 | trans-3-Chloro-2-propene-1-ol → 2 H+ + 3-Chloroallyl aldehyde | cytosol | 1.1.1.1 | - | -
rxn03553: ADPglucose:sn-glycerol-3-phosphate 2-beta-D-glucosyltransferase | H2O + 3-Chloroallyl aldehyde → 3 H+ + cis-3-Chloroacrylic acid | cytosol | 1.2.1.3 | - | -
rxn03549 | cis-3-Chloro-2-propene-1-ol → 2 H+ + 3-Chloroallyl aldehyde | cytosol | 1.1.1.1 | - | -
rxn03608: 2-Hydroxy-5-methyl-cis,cis-muconic semialdehyde formylhydrolase | H2O + 2-Hydroxy-5-methyl-cis,cis-muconic semialdehyde → Formate + H+ + 2-Oxohex-trans-4-enoate | cytosol | 3.7.1.9 | - | -
rxn03902: UDPMurAc(oyl-L-Ala-D-gamma-Glu-L-Lys-D-Ala-D-Ala):undecaprenyl- | Undecaprenylphosphate + UDP-N-acetylmuramoyl-L-alanyl-D-glutamyl-L-lysyl-D-alanyl-D-alanine ⇌ UMP + N-acetylmuramoyl-L-alanyl-D-glutamyl-L-lysyl-D-alanyl-D-alanine-diphosphoundecaprenol | cytosol | 2.7.8.13 | - | -
rxn03405: UDP-N-acetylglucosamine-N-acetylmuramyl-(pentapeptide)pyrophosphoryl-undecaprenol N-acetylglucosamine transferase | UDP-N-acetylglucosamine + N-acetylmuramoyl-L-alanyl-D-glutamyl-L-lysyl-D-alanyl-D-alanine-diphosphoundecaprenol ⇌ UDP + Undecaprenyl-diphospho-N-acetylmuramoyl-(N-acetylglucosamine)-L-alanyl-D-glutamyl-L-lysyl-D-alanyl-D-alanine | cytosol | 2.4.1.227 | - | -
rxn03406: Undecaprenyl-diphospho-N-acetylmuramoyl-(N-acetylglucosamine)- | ATP + NH3 + Undecaprenyl-diphospho-N-acetylmuramoyl-(N-acetylglucosamine)-L-alanyl-D-glutamyl-L-lysyl-D-alanyl-D-alanine → ADP + Phosphate + H+ + Undecaprenyl-diphospho-N-acetylmuramoyl-(N-acetylglucosamine)-L-alanyl-D-glutaminyl-L-lysyl-D-alanyl-D-alanine | cytosol | 6.3.1.2 | - | -
rxn03990: nitric oxide, NAD(P)H2:oxygen oxidoreductase | NADH + 2 O2 + 2 NO → NAD + H+ + 2 Nitrate | cytosol | 1.14.12.17 | - | -
rxn14173: Nitrite:(acceptor) oxidoreductase | 2 H+ + 2 Cytochrome c2+ + Nitrate → H2O + Nitrite + 2 Cytochrome c3+ | cytosol | 1.7.99.4 | - | -
rxn03991: nitric oxide, NADPH2:oxygen oxidoreductase | NADPH + 2 O2 + 2 NO → NADP + H+ + 2 Nitrate | cytosol | 1.14.12.17 | - | -
rxn04016: S-adenosyl-L-methionine:(E)-prop-1-ene-1,2,3-tricarboxylate | S-Adenosyl-L-methionine + trans-Aconitate → S-Adenosyl-homocysteine + (E)-3-(Methoxycarbonyl)pent-2-enedioate | cytosol | 2.1.1.144 | - | -
rxn04286 | dTDP-4-oxo-6-deoxy-D-glucose ⇌ dTDP-3-oxo-6-deoxy-D-glucose | cytosol | - | - | -
rxn04952: L-aspartate:NAD+ oxidoreductase (deaminating) | NADH + NH3 + Oxaloacetate + H+ → H2O + NAD + L-Aspartate | cytosol | 1.4.1.21 | - | -
rxn04953: L-aspartate:NADP+ oxidoreductase (deaminating) | NADPH + NH3 + Oxaloacetate + H+ → H2O + NADP + L-Aspartate | cytosol | 1.4.1.21 | - | -
rxn05030: di-trans,poly-cis-decaprenyl-diphosphate:isopentenyl-diphosphate | Isopentenyldiphosphate + all trans Decaprenyl diphosphate → PPi + Bactoprenyl diphosphate | cytosol | 2.5.1.31 | - | -
rxn08958: murein polymerizing transglycosylase 2 (three linked units) | Undecaprenyl-diphospho-N-acetylmuramoyl--N-acetylglucosamine-L-ala-D-glu-meso-2-6-diaminopimeloyl-D-ala-D-ala + two linked disacharide pentapeptide murein units (uncrosslinked, middle of chain) ⇌ Bactoprenyl diphosphate + three linked disacharide pentapeptide murein units (uncrosslinked, middle of chain) | cytosol | - | - | -
rxn08889: murein crosslinking transpeptidase 1A:(A2pm->D-ala) (periplasm) | three linked disacharide pentapeptide murein units (uncrosslinked, middle of chain) ⇌ 2 D-Alanine + three disacharide linked murein units (pentapeptide crosslinked tetrapeptide (A2pm->D-ala) tetrapeptide corsslinked tetrapeptide (A2pm->D-ala)) (middle of chain) | cytosol | - | - | -
rxn08890: murein D,D-carboxypeptidase (murein5px4p) (periplasm) | H2O + two disacharide linked murein units, pentapeptide crosslinked tetrapeptide (A2pm->D-ala) (middle of chain) ⇌ D-Alanine + two disacharide linked murein units, tetrapeptide corsslinked tetrapeptide (A2pm->D-ala) (middle of chain) | cytosol | 3.4.16.4 | - | -
rxn08891: murein D,D-carboxypeptidase (murein5px4px4p) (periplasm) | H2O + three disacharide linked murein units (pentapeptide crosslinked tetrapeptide (A2pm->D-ala) tetrapeptide corsslinked tetrapeptide (A2pm->D-ala)) (middle of chain) ⇌ D-Alanine + three disacharide linked murein units (tetrapeptide crosslinked tetrapeptide (A2pm->D-ala) & tetrapeptide corsslinked tetrapeptide (A2pm->D-ala)) (middle of chain) | cytosol | 3.4.16.4 | - | -
rxn08892: murein D,D-carboxypeptidase (murein5p5p) (periplasm) | H2O + two linked disacharide pentapeptide murein units (uncrosslinked, middle of chain) ⇌ D-Alanine + two linked disacharide pentapeptide and tetrapeptide murein units (uncrosslinked, middle of chain) | cytosol | 3.4.16.4 | - | -
rxn08893: murein D,D-carboxypeptidase (murein5p4p) (periplasm) | H2O + two linked disacharide pentapeptide and tetrapeptide murein units (uncrosslinked, middle of chain) ⇌ D-Alanine + two linked disacharide tetrapeptide murein units (uncrosslinked, middle of chain) | cytosol | 3.4.16.4 | - | -
rxn08894: murein D,D-carboxypeptidase (murein5p3p) (periplasm) | H2O + two linked disacharide pentapeptide and tripeptide murein units (uncrosslinked, middle of chain) ⇌ D-Alanine + two linked disacharide tetrapeptide and tripeptide murein units (uncrosslinked, middle of chain) | cytosol | 3.4.16.4 | - | -
rxn08927: murein L,D-carboxypeptidase (murein4p4p) (periplasm) | H2O + two linked disacharide tetrapeptide murein units (uncrosslinked, middle of chain) ⇌ D-Alanine + two linked disacharide tetrapeptide and tripeptide murein units (uncrosslinked, middle of chain) | cytosol | 3.4.17.13 | - | -
rxn08929: murein L,D-carboxypeptidase (murein4p3p) (periplasm) | H2O + two linked disacharide tetrapeptide and tripeptide murein units (uncrosslinked, middle of chain) ⇌ D-Alanine + two linked disacharide tripeptide murein units (uncrosslinked, middle of chain) | cytosol | 3.4.17.13 | - | -
rxn10191: D-alanine-poly(phosphoribitol) ligase | 45 ATP + 45 D-Alanine + Prenol-45n teichoic acid → 45 PPi + 45 AMP + Prenol-45n teichoic acid-alanine substituted | cytosol | 6.1.1.13 | - | -
rxn08897: murein D,D-endopeptidase (murein5px4p) (periplasm) | H2O + two disacharide linked murein units, pentapeptide crosslinked tetrapeptide (A2pm->D-ala) (middle of chain) ⇌ two linked disacharide pentapeptide and tetrapeptide murein units (uncrosslinked, middle of chain) | cytosol | - | - | -
rxn05050: 5'-ribonucleotide phosphohydrolase | H2O + 5'-Ribonucleotide → Phosphate + H+ + Ribonucleoside | cytosol | 3.1.3.5 | - | -
rxn05256: APSPTi | APS + trdrd → AMP + Sulfite + trdox | cytosol | 1.8.4.10 | - | -
rxn05733: cysteine synthase (Thiosulfate) | H2S2O3 + O-Acetyl-L-serine + trdrd → Acetate + Sulfite + L-Cysteine + trdox | cytosol | 4.2.99.8, 2.5.1.47, 2.5.1.49 | - | -
rxn10003: phosphopantothenate-cysteine ligase | CTP + L-Cysteine + 4-phosphopantothenate → Phosphate + H+ + CDP + (R)-4'-Phosphopantothenoyl-L-cysteine | cytosol | 6.3.2.5 | - | -
rxn05762: Chloride:hydrogen-peroxide oxidoreductase | H2O2 + 2 Cl- + 2 RH ⇌ 2 H2O + 2 RCl | cytosol | 1.11.1.10 | - | -
rxn13963: chloride:hydrogen-peroxide oxidoreductase | H2O2 + Cl- + RH ⇌ 2 H2O + RCl | cytosol | 1.11.1.10 | - | -
rxn05853: Aldehyde:NAD+ oxidoreductase | H2O + NAD + RCHO → NADH + Carboxylic acid + 2 H+ | cytosol | 1.2.1.3 | - | -
rxn05872: Secondary_alcohol:NAD+ oxidoreductase | NADH + H+ + Ketone → NAD + Secondary alcohol | cytosol | 1.1.1.1 | - | -
rxn05874: Orthophosphoric-monoester phosphohydrolase (alkaline optimum) | H2O + Phosphate monoester → Phosphate + Alcohol + H+ | cytosol | 3.1.3.1, 3.1.3.2 | - | -
rxn12013: thiol-containing-reductant:hydroperoxide oxidoreductase | H2O + Alcohol + R-S-S-R → 2 RSH + ROOH | cytosol | 1.11.1.15 | - | -
rxn07199: thiol-containing-reductant:hydroperoxide oxidoreductase | 2 RSH + ROOH ⇌ H2O + ROH + R-S-S-R | cytosol | 1.11.1.15 | - | -
rxn05878: Carboxylic-ester hydrolase | H2O + Carboxylic ester → Carboxylic acid + Alcohol + H+ | cytosol | 3.1.1.1 | - | -
rxn05927: Dethiobiotin:sulfur sulfurtransferase | 2 S-Adenosyl-L-methionine + S + Dethiobiotin → 2 L-Methionine + BIOT + 2 5'-Deoxyadenosine | cytosol | 2.8.1.6 | - | -
rxn05934: L-Histidinal:NAD+ oxidoreductase | 2 NADH + H+ + L-Histidine → H2O + 2 NAD + L-Histidinal | cytosol | 1.1.1.23 | - | -
rxn05979: (S)-2-Hydroxy-acid:oxygen 2-oxidoreductase | O2 + (S)-2-Hydroxyacid → H2O2 + 2-Oxo acid | cytosol | 1.1.3.15 | - | -
rxn05990: triacylglycerol acylhydrolase | H2O + Triglyceride → Carboxylic acid + H+ + 1,2-Diacyl-sn-glycerol | cytosol | 3.1.1.3, 3.1.1.34, 3.1.1.79 | - | -
rxn06218: 1,2-Diacyl-sn-glycerol acylhydrolase | H2O + 1,2-Diacyl-sn-glycerol → Carboxylic acid + H+ + 2-Glyceride | cytosol | 3.1.1.3 | - | -
rxn05994: acyl-[acyl-carrier-protein]:NAD+ oxidoreductase | NADH + H+ + trans-2,3-Dehydroacyl-[acyl-carrier protein] → NAD + Acyl-[acyl-carrier protein] | cytosol | 1.3.1.9 | - | -
rxn05995: Acyl-[acyl-carrier protein]:NADP+ oxidoreductase (A-specific) | NADPH + H+ + trans-2,3-Dehydroacyl-[acyl-carrier protein] → NADP + Acyl-[acyl-carrier protein] | cytosol | 1.3.1.10, 1.3.1.39 | - | -
rxn06108: NADH:ubiquinone oxidoreductase | NADH + H+ + Q → NAD + QH2 | cytosol | 1.6.5.3 | - | -
rxn06182: Protein-tyrosine-phosphate phosphohydrolase | H2O + Protein tyrosine phosphate → Phosphate + H+ + Protein tyrosine | cytosol | 3.1.3.48 | - | -
rxn06197: ATP:protein-L-histidine N(pi)-phosphotransferase | ADP + H+ + Protein N-pros-phosphohistidine → ATP + Protein histidine | cytosol | 2.7.13.1 | - | -
rxn06212: Hydorogen-peroxide:hydrogen-peroxide oxidoreductase | 2 O2 + 2 3-Hydroxyanthranilate → 2 H2O2 + 2 H+ + Cinnavalininate | cytosol | 1.11.1.6 | - | -
rxn06244: UDPgalactose:beta-D-galactosyl-1,4-N-acetyl-D-glucosaminide | UDP-galactose + beta-D-Galactosyl-1,4-N-acetyl-D-glucosaminyl-R ⇌ UDP + alpha-D-Galactosyl-1,3-beta-D-galactosyl-1,4-N-acetyl-D- glucosaminyl-R | cytosol | 2.4.1.87 | - | -
rxn06285 | S-Adenosyl-L-methionine + DNA adenine → S-Adenosyl-homocysteine + H+ + DNA 6-methylaminopurine | cytosol | 2.1.1.72 | - | -
rxn06298: tRNA-uridine uracilmutase | tRNA uridine → tRNA pseudouridine | cytosol | 5.4.99.12 | - | -
rxn06328: alpha-L-fucoside fucohydrolase | H2O + alpha-L-Fucoside → Alcohol + L-Fucose | cytosol | 3.2.1.51 | - | -
rxn06347: (3R)-3-Hydroxyacyl-CoA hydro-lyase | (R)-3-Hydroxyacyl-CoA ⇌ H2O + cis-2,3-Dehydroacyl-CoA | cytosol | 4.2.1.17 | - | -
rxn06381: ADP-D-ribosyl-[dinitrogen reductase] ADPribosylhydrolase | H2O + ADP-D-ribosyl-[dinitrogen reductase] ⇌ ADP-D-ribose + [Dinitrogen reductase] | cytosol | 3.2.2.24 | - | -
rxn06390: ATP:[L-glutamate:ammonia ligase (ADP-forming)] adenylyltransferase | ATP + [L-Glutamate:ammonia ligase (ADP-forming)] → PPi + Adenylyl-[L-glutamate:ammonia ligase (ADP-forming)] | cytosol | 2.7.7.42 | - | -
rxn06394 | H2O + GM3 → Neu5Ac + LacCer | cytosol | 3.2.1.18 | - | -
rxn06485: tRNA-guanine:queuine tRNA-ribosyltransferase | Base Q + tRNA guanine → H+ + Guanine + tRNA queuine | cytosol | 2.4.2.29 | - | -
rxn06500: (S)-2-haloacid halidohydrolase | H2O + (S)-2-Haloacid ⇌ 2 H+ + Halide + (R)-2-Hydroxyacid | cytosol | 3.8.1.2, 3.8.1.10 | - | -
rxn06522: Monocarboxylic acid amide amidohydrolase | H2O + Monocarboxylic acid amide → NH3 + Carboxylic acid | cytosol | 3.5.1.4 | - | -
rxn06525: NADH:protein-disulfide oxidoreductase | NAD + Protein dithiol → NADH + H+ + Protein disulfide | cytosol | 1.8.1.8 | - | -
rxn06526: NADPH:protein-disulfide oxidoreductase | NADP + Protein dithiol ⇌ NADPH + H+ + Protein disulfide | cytosol | 1.8.1.8 | - | -
rxn06565: UDPglucose:poly(glycerol-phosphate) alpha-D-glucosyltransferase | UDP-glucose + (Glycerophosphate)n ⇌ UDP + alpha-D-Glucosylpoly(glycerol phosphate) | cytosol | 2.4.1.52 | - | -
rxn06584: S-(2-Hydroxyacyl)glutathione hydrolase | H2O + S-(2-Hydroxyacyl)glutathione → GSH + 2-Hydroxy carboxylate | cytosol | 3.1.2.6 | - | -
rxn08171: arsenate reductase | 2 GSH + 2 H+ + Arsenate ⇌ H2O + Oxidized glutathione + Arsenite | cytosol | 1.20.4.1 | - | -
rxn06608: (5-Glutamyl)-peptide:amino-acid 5-glutamyltransferase | H+ + Amino acid + (5-L-Glutamyl)-peptide ⇌ Peptide + 5-L-Glutamyl amino acid | cytosol | 2.3.2.2 | - | -
rxn06817: (5-Glutamyl)-peptide:amino-acid 5-glutamyltransferase | H+ + Se-Methylselenocysteine + (5-L-Glutamyl)-peptide ⇌ 5-L-Glutamyl-Se-methylselenocysteine + Peptide | cytosol | 2.3.2.2 | - | -
rxn06624: Aminoacyl-tRNA aminoacylhydrolase | H2O + N-Substituted aminoacyl-tRNA → H+ + tRNA + N-Substituted amino acid | cytosol | 3.1.1.29 | - | -
rxn06634: RNA-3'-phosphate:RNA ligase (cyclizing, AMP-forming) | ATP + RNA 3'-terminal-phosphate ⇌ PPi + AMP + RNA terminal-2',3'-cyclic-phosphate | cytosol | 6.5.1.4 | - | -
rxn06641: 2'-Deoxyribonucleoside diphosphate:oxidized-thioredoxin | trdrd + Ribonucleoside diphosphate → H2O + 2'-Deoxyribonucleoside diphosphate + trdox | cytosol | 1.17.4.1 | - | -
rxn06648: 2'-Deoxyribonucleoside triphosphate:oxydized-thioredoxin | Ribonucleoside triphosphate + trdrd → H2O + 2'-Deoxyribonucleoside triphosphate + trdox | cytosol | 1.17.4.2 | - | -
rxn06701: Digalactosyl-diacylglycerol galactohydrolase | H2O + DGDG → Galactose + MGDG | cytosol | 3.2.1.22 | - | -
rxn06709: UDP-N-acetyl-D-glucosamine:N-acetyl-D-glucosaminyl diphosphodolichol | UDP-N-acetylglucosamine + N-Acetyl-D-glucosaminyldiphosphodolichol ⇌ UDP + Chitobiosyldiphosphodolichol | cytosol | 2.4.1.141 | - | -
rxn06760 | H2O + GD1a → Neu5Ac + GM1 | cytosol | 3.2.1.18 | - | -
rxn06751: D-Galactosyl-N-acetyl-D-galactosaminyl-(N-acetylneuraminyl)-D- | H2O + GM1 → Galactose + GM2 | cytosol | 3.2.1.23 | - | -
rxn06752 | H2O + GM2 → Neu5Ac + GA2 | cytosol | 3.2.1.18 | - | -
rxn06823: Cyanoglycoside glucohydrolase | H2O + Cyanoglycoside → D-Glucose + Cyanohydrin | cytosol | 3.2.1.21 | - | -
rxn06889 | cis-3-Chloro-2-propene-1-ol → 2 H+ + cis-3-Chloroallyl aldehyde | cytosol | 1.1.1.1 | - | -
rxn06968: N-carbamoyl-L-amino acid amidohydrolase | H2O + H+ + N-Carbamoyl-L-amino acid ⇌ CO2 + NH3 + L-Amino acid | cytosol | 3.5.1.87 | - | -
rxn07056 | H2O + Amide → NH3 + Carboxylic acid | cytosol | 3.5.1.1, 3.5.1.2, 3.5.1.3, 3.5.1.4, 3.5.1.5, 3.5.1.6, 3.5.1.12, 3.5.1.19, 3.5.1.20, 3.5.1.29, 3.5.1.30, 3.5.1.35, 3.5.1.38, 3.5.1.42, 3.5.1.43, 3.5.1.44 | - | -
rxn07059 | NH3 + Amide → H2O + H+ + Amidines | cytosol | 3.5.3.5, 3.5.3.6, 3.5.3.9, 3.5.3.12, 3.5.3.13 | - | -
rxn07174: 1-Phosphatidyl-1D-myo-inositol 3,4-bisphosphate 3-phosphohydrolase | H2O + 1-Phosphatidyl-1D-myo-inositol 3,4-bisphosphate → Phosphate + H+ + Phosphatidylinositol 4-phosphate | cytosol | 3.1.3.64 | - | -
rxn07241: alpha-D-glucuronate:N-acetyl-beta-D-galactosaminyl-(1->4)-beta-D- | UDPglucuronate + N-Acetyl-beta-D-galactosaminyl-(1->4)-beta-D- glucuronosylproteoglycan ⇌ UDP + beta-D-Glucuronosyl-(1->3)-N-acetyl-beta-D-galactosaminyl-(1->4)- beta-D-glucuronosylproteoglycan | cytosol | 2.4.1.226 | - | -
rxn07251: NADH:quinone oxidoreductase | NADH + H+ + Chinone → NAD + Quinol | cytosol | 1.6.5.2 | - | -
rxn07994: 3-oxoacyl-[acyl-carrier-protein] reductase (n-C4:0) | NADPH + H+ + Acetoacetyl-ACP → NADP + (R)-3-Hydroxyacyl-[acyl-carrier protein] | cytosol | 1.1.1.100 | - | -
rxn08025: Arbutin 6-phosphate glucohydrolase | H2O + Arbutin-6P → D-glucose-6-phosphate + Quinol | cytosol | 3.2.1.86 | - | -
rxn08083: 1-tetradecanoyl-sn-glycerol 3-phosphate O-acyltransferase (n-C12:0) | Dodecanoyl-ACP + 1-dodecanoyl-sn-glycerol 3-phosphate → ACP + 1,2-didodecanoyl-sn-glycerol 3-phosphate | cytosol | 2.3.1.51 | - | -
rxn08306: CDP-diacylglycerol synthetase (n-C12:0) | CTP + 1,2-didodecanoyl-sn-glycerol 3-phosphate ⇌ PPi + CDP-1,2-didodecanoylglycerol | cytosol | 2.7.7.41 | - | -
rxn09108: Phosphatidylglycerol synthase (n-C12:0) | Glycerol-3-phosphate + CDP-1,2-didodecanoylglycerol ⇌ CMP + Phosphatidylglycerophosphate didodecanoyl | cytosol | 2.7.8.5 | - | -